370_genome (pavan-kumar-s/community_modelling): mycobacterial sulfolipid biosynthesis
Organism: an organism or community that the file does not name
6 reactions and 1 gene.

1. Dodecanoyl-[acyl-carrier-protein] hydrolase, EC 3.1.2.21
   H2O + Dodecanoyl-ACP -> H+ + ACP + ddca  (cytosol)
   Genes: NODE_3_358949_357063

2. fatty-acyl-ACP hydrolase, EC 3.1.2.14
   H2O + Decanoyl-ACP -> H+ + ACP + Decanoate  (cytosol)

3. fatty-acyl-ACP hydrolase, EC 3.1.2.14
   H2O + Myristoyl-ACP -> H+ + ACP + Myristic acid  (cytosol)

4. fatty-acyl-ACP hydrolase, EC 3.1.2.14
   H2O + Octanoyl-ACP -> H+ + ACP + octanoate  (cytosol)

5. fatty-acyl-ACP hydrolase, EC 3.1.2.14
   H2O + Octadecanoyl-ACP -> H+ + ACP + ocdca  (cytosol)

6. RXN-9548, EC 3.1.2.14
   H2O + Stearoyl-[acyl-carrier protein] -> H+ + ACP + ocdca  (cytosol)